One subsystem of AGORA2 Escherichia coli P0302293 8, a genome-scale metabolic model of Escherichia coli P0302293 8, version 2.01: 8 reactions and 10 genes.

reaction | equation | compartment | EC | gene rule | PMID
Adenosine phosphosulfate reductase (Menaquinol) | Menaquinol 8 + Phosphoadenosine phosphosulfate -> 2 H+ + Menaquinone 8 + adenosine 3,5-bismonophosphate(4-) + Sulfite | cytosol | 1.8.4.8 | 1116077.3.3266_12.peg | -
sulfite reductase (NADPH2) | 5 H+ + 3 NADPH + Sulfite -> 3 H2O + Hydrogen sulfide + 3 NADP+ | cytosol | 1.8.1.2 | 1116077.3.3267_14.peg or 1116077.3.3268_15.peg | -
Thiosulfate Sulfurtransferase | hydrogen cyanide + thiosulfate(2-) <-> H+ + Sulfite + thiocyanate | cytosol | 2.8.1.1 | ECP03022938_RS05410 | -
Sulfate adenyltransferase | ATP + GTP + H2O + sulfate -> 5-adenylyl sulfate(2-) + GDP + phosphate + Diphosphate | cytosol | 2.7.7.4 | ECP03022938_RS08830 and ECP03022938_RS08825 | -
Taurine dioxygenase | 2-Oxoglutarate + O2 + Taurine -> Aminoacetaldehyde + CO2 + H+ + Sulfite + Succinate | cytosol | 1.14.11.17 | ECP03022938_RS20810 | -
FMN-dependent monooxygenase taurine | Reduced FMN + O2 + Taurine -> Aminoacetaldehyde + FMN + H2O + H+ + Sulfite | cytosol | - | ECP03022938_RS18050 | -
AMP,sulfite:thioredoxin-disulfide oxidoreductase(adenosine-5-phosphosulfate-forming) | H2O + Phosphoadenosine phosphosulfate + Reduced thioredoxin -> AMP + 2 H+ + phosphate + Sulfite + Oxidized thioredoxin | cytosol | 1.8.4.10 | ECP03022938_RS08770 and unknown gene | -
Thioredoxin reductase (EC 1.8.1.9) | H+ + NADPH + Oxidized thioredoxin <-> NADP+ + Reduced thioredoxin | cytosol | 1.8.1.9 | ECP03022938_RS18285 | -

Subsystem: Sulfur metabolism